tRNA metabolism in Saccharomyces cerevisiae S288C
Subsystem of Model Exported from COBRA Toolbox (hongzhonglu/yeast_GEM_multi_omics_analysis), a genome-scale metabolic model of Saccharomyces cerevisiae S288C. It holds 24 reactions and 26 genes.

1. alanyl-tRNA synthetase
   ATP + L-alanine + tRNA(Ala) -> Ala-tRNA(Ala) + AMP + diphosphate  (cytoplasm)
   Genes: ALA1 [YOR335C]

2. arginyl-tRNA synthetase
   ATP + L-arginine + tRNA(Arg) -> AMP + Arg-tRNA(Arg) + diphosphate  (cytoplasm)
   Genes: MSR1 [YHR091C]

3. Asparaginyl-tRNA synthetase
   ATP + L-asparagine + tRNA(Asn) -> AMP + Asn-tRNA(Asn) + diphosphate  (cytoplasm)
   Genes: DED81 [YHR019C]

4. Aspartyl-tRNA synthetase
   ATP + L-aspartate + tRNA(Asp) -> AMP + Asp-tRNA(Asp) + diphosphate  (cytoplasm)
   Genes: DPS1 [YLL018C]

5. cysteinyl-tRNA synthetase
   ATP + L-cysteine + tRNA(Cys) -> AMP + Cys-tRNA(Cys) + diphosphate  (cytoplasm)
   Genes: CRS1 [YNL247W]

6. glutaminyl-tRNA synthetase
   ATP + L-glutamine + tRNA(Gln) -> AMP + diphosphate + Gln-tRNA(Gln)  (cytoplasm)
   Genes: GLN4 [YOR168W]

7. glutamyl-tRNA synthetase
   ATP + L-glutamate + tRNA(Glu) -> AMP + diphosphate + Glu-tRNA(Glu)  (cytoplasm)
   Genes: GUS1 [YGL245W]

8. glycyl-tRNA synthetase
   ATP + L-glycine + tRNA(Gly) -> AMP + diphosphate + Gly-tRNA(Gly)  (cytoplasm)
   Genes: GRS1 [YBR121C] or GRS2 [YPR081C]

9. histidyl-tRNA synthetase
   ATP + L-histidine + tRNA(His) -> AMP + diphosphate + His-tRNA(His)  (cytoplasm)
   Genes: HTS1 [YPR033C]

10. isoleucyl-tRNA synthetase
   ATP + L-isoleucine + tRNA(Ile) -> AMP + diphosphate + Ile-tRNA(Ile)  (cytoplasm)
   Genes: ILS1 [YBL076C]

11. leucyl-tRNA synthetase
   ATP + L-leucine + tRNA(Leu) -> AMP + diphosphate + Leu-tRNA(Leu)  (cytoplasm)
   Genes: CDC60 [YPL160W]

12. leucyl-tRNA synthetase
   ATP + L-leucine + tRNA(Leu) -> AMP + diphosphate + Leu-tRNA(Leu)  (cytoplasm)
   Genes: NAM2 [YLR382C]

13. lysyl-tRNA synthetase
   ATP + L-lysine + tRNA(Lys) -> AMP + diphosphate + Lys-tRNA(Lys)  (cytoplasm)
   Genes: KRS1 [YDR037W]

14. methionyl-tRNA synthetase
   ATP + L-methionine + tRNA(Met) -> AMP + diphosphate + Met-tRNA(Met)  (cytoplasm)
   Genes: MES1 [YGR264C]

15. phenylalanyl-tRNA synthetase
   ATP + L-phenylalanine + tRNA(Phe) -> AMP + diphosphate + Phe-tRNA(Phe)  (cytoplasm)
   Genes: FRS2 [YFL022C] and FRS1 [YLR060W]

16. prolyl-tRNA synthetase
   ATP + L-proline + tRNA(Pro) -> AMP + diphosphate + Pro-tRNA(Pro)  (cytoplasm)
   Genes: YHR020W
   Note: model.S(601,719) curated (PR #222)

17. seryl-tRNA synthetase
   ATP + L-serine + tRNA(Ser) -> AMP + diphosphate + Ser-tRNA(Ser)  (cytoplasm)
   Genes: SES1 [YDR023W] or DIA4 [YHR011W]

18. threonyl-tRNA synthetase
   ATP + L-threonine + tRNA(Thr) -> AMP + diphosphate + Thr-tRNA(Thr)  (cytoplasm)
   Genes: THS1 [YIL078W]

19. tryptophanyl-tRNA synthetase
   ATP + L-tryptophan + tRNA(Trp) -> AMP + diphosphate + Trp-tRNA(Trp)  (cytoplasm)
   Genes: WRS1 [YOL097C]

20. tyrosyl-tRNA synthetase
   ATP + L-tyrosine + tRNA(Tyr) -> AMP + diphosphate + Tyr-tRNA(Tyr)  (cytoplasm)
   Genes: TYS1 [YGR185C]

21. valyl-tRNA synthetase
   ATP + L-valine + tRNA(Val) -> AMP + diphosphate + Val-tRNA(Val)  (cytoplasm)
   Genes: VAS1 [YGR094W]

22. valyl-tRNA synthetase
   ATP + L-valine + tRNA(Val) -> AMP + diphosphate + Val-tRNA(Val)  (cytoplasm)
   Genes: VAS1 [YGR094W]

23. arginyl-tRNA synthetase
   ATP + L-arginine + tRNA(Arg) -> AMP + Arg-tRNA(Arg) + diphosphate  (cytoplasm)
   Genes: YDR341C

24. L-arginyl-tRNA(Arg):protein arginyltransferase
   Arg-tRNA(Arg) + generic protein <-> H+ + tRNA(Arg) + L-Arginyl-protein  (cytoplasm)
   Genes: ATE1 [YGL017W]
   Note: added after new annotation (PR #142)

Genes: ALA1, YDR341C, MSR1, DED81, DPS1, CRS1, GLN4, GUS1, GRS1, GRS2, HTS1, ILS1, CDC60, NAM2, KRS1, MES1, FRS2, FRS1, YHR020W, SES1, DIA4, THS1, WRS1, TYS1, VAS1, ATE1